One carbon pool by folate - Staphylococcus aureus subsp. aureus ST228/18583 (MRSA)
KEGG pathway sauy00670
Organism: Staphylococcus aureus subsp. aureus ST228/18583 (MRSA) (Prokaryotes > Bacteria > Bacilli > Staphylococcus)
The steps and any description are KEGG's general ones. This genome's genes are matched to them by orthology.
Class: Metabolism > Metabolism of cofactors and vitamins

C1-unit interconversion, prokaryotes (module M00140, complete in this genome)
(1) Tetrahydrofolate <=> 5,10-Methylenetetrahydrofolate. 5,10-Methylenetetrahydrofolate + Glycine + H2O <=> Tetrahydrofolate + L-Serine (R00945, EC 2.1.2.1). Catalysed by glycine hydroxymethyltransferase: glyA (SAI8T7_1015550).
(2) 5,10-Methylenetetrahydrofolate <=> 5,10-Methenyltetrahydrofolate. 5,10-Methylenetetrahydrofolate + NADP+ <=> 5,10-Methenyltetrahydrofolate + NADPH (R01220, EC 1.5.1.5). Catalysed by methylenetetrahydrofolate dehydrogenase (NADP+) / methenyltetrahydrofolate cyclohydrolase: folD (SAI8T7_1007530).
(3) 5,10-Methenyltetrahydrofolate <=> 10-Formyltetrahydrofolate. 5,10-Methenyltetrahydrofolate + H2O <=> 10-Formyltetrahydrofolate + H+ (R01655, EC 3.5.4.9). Catalysed by methylenetetrahydrofolate dehydrogenase (NADP+) / methenyltetrahydrofolate cyclohydrolase: folD.
(4) 10-Formyltetrahydrofolate <=> Tetrahydrofolate. Tetrahydrofolate + Formate + ATP <=> ADP + Orthophosphate + 10-Formyltetrahydrofolate (R00943, EC 6.3.4.3). Catalysed by formate--tetrahydrofolate ligase: fhs (SAI8T7_1012700).

Betaine biosynthesis, choline => betaine (module M00555, complete in this genome)
(1) Choline => Betaine aldehyde. Choline + Acceptor <=> Betaine aldehyde + Reduced acceptor (R01025, EC 1.1.99.1). Catalysed by choline dehydrogenase: SAI8T7_1019480.
(2) Betaine aldehyde => Betaine. Betaine aldehyde + NAD+ + H2O <=> Betaine + NADH + 2 H+ (R02565, EC 1.2.1.8). Catalysed by betaine-aldehyde dehydrogenase: gbsA (SAI8T7_1019490). Alternatively: Betaine aldehyde + NADP+ + H2O <=> Betaine + NADPH + 2 H+ (R02566, EC 1.2.1.8). Catalysed by betaine-aldehyde dehydrogenase: gbsA.

Further reactions
- L-Cystathionine => L-Cysteine. L-Cystathionine + H2O <=> L-Cysteine + Ammonia + 2-Oxobutanoate (R01001, EC 4.4.1.1). Catalysed by cystathionine gamma-lyase / homocysteine desulfhydrase: metB (SAI8T7_1003360).
- L-Methionine => S-Adenosyl-L-methionine. Orthophosphate + Diphosphate + S-Adenosyl-L-methionine <=> ATP + L-Methionine + H2O (R00177, EC 2.5.1.6). Catalysed by S-adenosylmethionine synthetase: metK (SAI8T7_1013120).
- 5-Methyltetrahydrofolate <=> Tetrahydrofolate. 5-Methyltetrahydrofolate + L-Homocysteine <=> Tetrahydrofolate + L-Methionine (R00946, EC 2.1.1.13). Catalysed by methionine synthase / methylenetetrahydrofolate reductase (NADH): SAI8T7_1002750.
- Tetrahydrofolate <=> 5,10-Methylenetetrahydrofolate. [Protein]-S8-aminomethyldihydrolipoyllysine + Tetrahydrofolate <=> Dihydrolipoylprotein + 5,10-Methylenetetrahydrofolate + Ammonia (R04125, EC 2.1.2.10). Catalysed by glycine cleavage system T protein (aminomethyltransferase): gcvT (SAI8T7_1011170).
- 5,10-Methylenetetrahydrofolate <=> Dihydrofolate. dUMP + 5,10-Methylenetetrahydrofolate <=> Dihydrofolate + dTMP (R02101, EC 2.1.1.45). Catalysed by thymidylate synthase: SAI8T7_1010330.
- Dihydrofolate <=> Tetrahydrofolate. Tetrahydrofolate + NAD+ <=> Dihydrofolate + NADH + H+ (R00936, EC 1.5.1.3). Catalysed by dihydrofolate reductase: folA (SAI8T7_1010320).
- Dihydrofolate <=> Tetrahydrofolate. Tetrahydrofolate + NADP+ <=> Dihydrofolate + NADPH + H+ (R00939, EC 1.5.1.3). Catalysed by dihydrofolate reductase: folA.
- 5,10-Methylenetetrahydrofolate => 5-Methyltetrahydrofolate. 5-Methyltetrahydrofolate + NAD+ <=> 5,10-Methylenetetrahydrofolate + NADH + H+ (R07168, EC 1.5.1.54). Catalysed by methionine synthase / methylenetetrahydrofolate reductase (NADH): SAI8T7_1002750.
- 5,10-Methenyltetrahydrofolate => Folinic acid. Folinic acid <=> 5,10-Methenyltetrahydrofolate + H2O (R02300, EC 2.1.2.10). Catalysed by glycine cleavage system T protein (aminomethyltransferase): gcvT.
- Folinic acid => 5,10-Methenyltetrahydrofolate. ATP + Folinic acid + H+ <=> ADP + Orthophosphate + 5,10-Methenyltetrahydrofolate (R02301, EC 6.3.3.2). Catalysed by 5-formyltetrahydrofolate cyclo-ligase: SAI8T7_1011250.
- 5,10-Methenyltetrahydrofolate => Tetrahydrofolate. 5'-Phosphoribosylglycinamide + 5,10-Methenyltetrahydrofolate + H2O <=> 5'-Phosphoribosyl-N-formylglycinamide + Tetrahydrofolate (R04326, EC 2.1.2.2). Catalysed by phosphoribosylglycinamide formyltransferase 1: purN (SAI8T7_1007610).
- 10-Formyltetrahydrofolate <=> Tetrahydrofolate. 10-Formyltetrahydrofolate + 5'-Phosphoribosylglycinamide <=> Tetrahydrofolate + 5'-Phosphoribosyl-N-formylglycinamide (R04325, EC 2.1.2.2). Catalysed by phosphoribosylglycinamide formyltransferase 1: purN.
- 10-Formyltetrahydrofolate <=> Tetrahydrofolate. 10-Formyltetrahydrofolate + 1-(5'-Phosphoribosyl)-5-amino-4-imidazolecarboxamide <=> Tetrahydrofolate + 1-(5'-Phosphoribosyl)-5-formamido-4-imidazolecarboxamide (R04560, EC 2.1.2.3). Catalysed by phosphoribosylaminoimidazolecarboxamide formyltransferase / IMP cyclohydrolase: SAI8T7_1007620.
- Folate => Tetrahydrofolate. Tetrahydrofolate + 2 NAD+ <=> Folate + 2 NADH + 2 H+ (R00937, EC 1.5.1.3). Catalysed by dihydrofolate reductase: folA.
- Folate => Tetrahydrofolate. Tetrahydrofolate + 2 NADP+ <=> Folate + 2 NADPH + 2 H+ (R00940, EC 1.5.1.3). Catalysed by dihydrofolate reductase: folA.
- Folate <=> Dihydrofolate. Dihydrofolate + NAD+ <=> Folate + NADH + H+ (R02235, EC 1.5.1.3). Catalysed by dihydrofolate reductase: folA.
- Folate <=> Dihydrofolate. Dihydrofolate + NADP+ <=> Folate + NADPH + H+ (R02236, EC 1.5.1.3). Catalysed by dihydrofolate reductase: folA.

Other genes on the map
- gcvPA (SAI8T7_1011160): Probable glycine dehydrogenase [decarboxylating] subunit 1 [K00282; EC 1.4.4.2]
- gcvPB (SAI8T7_1011150): Probable glycine dehydrogenase [decarboxylating] subunit 2 [K00283; EC 1.4.4.2]
- pdhD (SAI8T7_1007800): Dihydrolipoyl dehydrogenase [K00382; EC 1.8.1.4]
- SAI8T7_1011050: Dihydrolipoyl dehydrogenase [K00382; EC 1.8.1.4]

Modules complete in this genome
- C1-unit interconversion, prokaryotes (M00140)
- Betaine biosynthesis, choline => betaine (M00555)
- Glycine cleavage system (M00621)
